Propionibacterium avidum 44067 (epalanques/MSBHH): Pyrimidine synthesis
Organism: Cutibacterium avidum 44067
11 reactions and 14 genes.

reaction | equation | compartment | EC | gene rule | PMID
CBPS: carbamoyl-phosphate synthase (glutamine-hydrolysing) | H2O + 2 ATP + L-glutamine + Bicarbonate → 2 H+ + phosphate + 2 ADP + L-glutamate(1-) + Carbamoyl phosphate | cytosol | 6.3.5.5 | 1170318.3.peg.1238 and 1170318.3.peg.1239 | -
ASPCT: aspartate carbamoyltransferase | Carbamoyl phosphate + L-aspartate(1-) → H+ + phosphate + N-Carbamoyl-L-aspartate | cytosol | 2.1.3.2 | 1170318.3.peg.1241 | -
DHORTS: dihydroorotase | H2O + (S)-dihydroorotate ⇌ H+ + N-Carbamoyl-L-aspartate | cytosol | 3.5.2.3 | 1170318.3.peg.1240 | -
CTPS2: CTP synthase (glutamine) | H2O + ATP + L-glutamine + UTP → 2 H+ + phosphate + ADP + L-glutamate(1-) + CTP | cytosol | 6.3.4.2 | 1170318.3.peg.846 | -
DHORD2: dihydoorotic acid dehydrogenase (quinone8) | Ubiquinone-8 + (S)-dihydroorotate → Ubiquinol-8 + Orotate | cytosol | 1.3.5.2 | 1170318.3.peg.1236 and 1170318.3.peg.1237 | -
OROTPT: Orotidine-5'-phosphate pyrophosphate phosphoribosyltransferase | 5-Phospho-alpha-D-ribose 1-diphosphate + Orotate → Diphosphate + Orotidine 5'-phosphate | cytosol | 2.4.2.10 | 1170318.3.peg.1234 | -
OMPDC: orotidine-5'-phosphate decarboxylase | H+ + Orotidine 5'-phosphate → CO2 + UMP | cytosol | 4.1.1.23 | 1170318.3.peg.1235 | -
DHORD5: dihydroorotic acid (menaquinone-8) | Menaquinone 8 + (S)-dihydroorotate → Menaquinol 8 + Orotate | cytosol | 1.3.5.2 | 1170318.3.peg.1236 and 1170318.3.peg.1237 | -
YUMPS: yUMP synthetase | alpha-D-Ribose 5-phosphate + uracil ⇌ H2O + Pseudouridine 5-phosphate | cytosol | 4.2.1.70 | (g.30858.CDS.420 and g.30858.CDS.74) or unknown genes and g.30858.CDS.2345 and g.30858.CDS.1211 and g.30858.CDS.120 and unknown gene) | -
URIK1: uridine kinase (ATP:Uridine) | ATP + Uridine → H+ + ADP + UMP | cytosol | 2.7.1.48 | - | -
TMDK2: thymidine kinase GTPThymidine | GTP + Thymidine → H+ + GDP + dTMP | cytosol | 2.7.1.21 | - | -